A KEGG organism pathway
Organism: Bacteroides difficilis (Prokaryotes > Bacteria > Bacteroidota > Bacteroides)
Derived from the reference map by orthology, which does not show that the pathway is active here.
Only part of this genome's gene assignments is listed here.

[Reaction sequence 1 (genes listed for only part of it)]
(1) alpha-D-Glucose => alpha-D-Glucose 6-phosphate. Reaction R01786 or R02189 or R09085.
(2) alpha-D-Glucose 6-phosphate <=> D-Fructose 6-phosphate (R13199, EC 5.3.1.9). Catalysed by glucose-6-phosphate isomerase: ACNOGP_21875.
(3) D-Fructose 6-phosphate => D-Fructose 1,6-bisphosphate. ATP + D-Fructose 6-phosphate <=> ADP + D-Fructose 1,6-bisphosphate (R00756, EC 2.7.1.11). Catalysed by 6-phosphofructokinase 1: pfkA (ACNOGP_21465); ATP-dependent phosphofructokinase / diphosphate-dependent phosphofructokinase: ACNOGP_03250.
(4) D-Fructose 1,6-bisphosphate <=> Glycerone phosphate + D-Glyceraldehyde 3-phosphate. Reaction R01068.
(5) Glycerone phosphate <=> D-Glyceraldehyde 3-phosphate. D-Glyceraldehyde 3-phosphate <=> Glycerone phosphate (R01015, EC 5.3.1.1). Catalysed by triosephosphate isomerase (TIM): tpiA (ACNOGP_07715).
(6) D-Glyceraldehyde 3-phosphate <=> 3-Phospho-D-glyceroyl phosphate. D-Glyceraldehyde 3-phosphate + Orthophosphate + NAD+ <=> 3-Phospho-D-glyceroyl phosphate + NADH + H+ (R01061, EC 1.2.1.12). Catalysed by glyceraldehyde 3-phosphate dehydrogenase (phosphorylating): gap (ACNOGP_08955).
(7) 3-Phospho-D-glyceroyl phosphate <=> 3-Phospho-D-glycerate. Reaction R01512.
(8) 3-Phospho-D-glycerate <=> 2-Phospho-D-glycerate. 2-Phospho-D-glycerate <=> 3-Phospho-D-glycerate (R01518, EC 5.4.2.11, 5.4.2.12). Catalysed by 2,3-bisphosphoglycerate-dependent phosphoglycerate mutase: gpmA (ACNOGP_19975); 2,3-bisphosphoglycerate-independent phosphoglycerate mutase: gpmI (ACNOGP_02895).
(9) 2-Phospho-D-glycerate <=> Phosphoenolpyruvate. 2-Phospho-D-glycerate <=> Phosphoenolpyruvate + H2O (R00658, EC 4.2.1.11). Catalysed by enolase 1/2/3: eno (ACNOGP_19845).
(10) Phosphoenolpyruvate => Pyruvate. ATP + Pyruvate <=> ADP + Phosphoenolpyruvate (R00200, EC 2.7.1.40). Catalysed by pyruvate kinase: pyk (ACNOGP_05480).

[Reaction sequence 2]
(1) beta-D-Glucose 6-phosphate => D-Glucono-1,5-lactone 6-phosphate. beta-D-Glucose 6-phosphate + NADP+ <=> D-Glucono-1,5-lactone 6-phosphate + NADPH + H+ (R02736, EC 1.1.1.363, 1.1.1.49). Catalysed by glucose-6-phosphate 1-dehydrogenase: zwf (ACNOGP_16875). Alternatively: beta-D-Glucose 6-phosphate + NAD+ <=> D-Glucono-1,5-lactone 6-phosphate + NADH + H+ (R10907, EC 1.1.1.363). Catalysed by glucose-6-phosphate 1-dehydrogenase: zwf.
(2) D-Glucono-1,5-lactone 6-phosphate => 6-Phospho-D-gluconate. D-Glucono-1,5-lactone 6-phosphate + H2O <=> 6-Phospho-D-gluconate (R02035, EC 3.1.1.31). Catalysed by 6-phosphogluconolactonase: pgl (ACNOGP_16870).
(3) 6-Phospho-D-gluconate => D-Ribulose 5-phosphate. 6-Phospho-D-gluconate + NADP+ <=> D-Ribulose 5-phosphate + CO2 + NADPH + H+ (R01528, EC 1.1.1.44). Catalysed by 6-phosphogluconate dehydrogenase: gnd (ACNOGP_16880). Alternatively: 6-Phospho-D-gluconate + NAD+ <=> D-Ribulose 5-phosphate + CO2 + NADH + H+ (R10221, EC 1.1.1.343). Catalysed by 6-phosphogluconate dehydrogenase: gnd.

[Reaction sequence 3 (genes listed for only part of it)]
(1) Pyruvate + Thiamin diphosphate => 2-(alpha-Hydroxyethyl)thiamine diphosphate. Reaction R00014.
(2) 2-(alpha-Hydroxyethyl)thiamine diphosphate + Enzyme N6-(lipoyl)lysine => [Dihydrolipoyllysine-residue acetyltransferase] S-acetyldihydrolipoyllysine + Thiamin diphosphate. Reaction R03270.
(3) [Dihydrolipoyllysine-residue acetyltransferase] S-acetyldihydrolipoyllysine => Acetyl-CoA + Enzyme N6-(dihydrolipoyl)lysine. Reaction R02569.
- Alternative to steps 1-3: Pyruvate => Acetyl-CoA. Pyruvate + CoA + NAD+ <=> Acetyl-CoA + CO2 + NADH + H+ (R00209, EC 1.2.1.104). Catalysed by dihydrolipoyl dehydrogenase: lpdA (ACNOGP_04080), lpdA (ACNOGP_18765). Alternatively: 2 Reduced ferredoxin + Acetyl-CoA + CO2 + 2 H+ <=> 2 Oxidized ferredoxin + Pyruvate + CoA (R01196, EC 1.2.7.1). Catalysed by pyruvate-ferredoxin/flavodoxin oxidoreductase: nifJ (ACNOGP_20265). Alternatively: Pyruvate + CoA + Oxidized flavodoxin <=> Acetyl-CoA + CO2 + Reduced flavodoxin (R10866, EC 1.2.8.1). Catalysed by pyruvate-ferredoxin/flavodoxin oxidoreductase: nifJ.
(4) Enzyme N6-(dihydrolipoyl)lysine => Enzyme N6-(lipoyl)lysine. Enzyme N6-(dihydrolipoyl)lysine + NAD+ <=> Enzyme N6-(lipoyl)lysine + NADH + H+ (R07618, EC 1.8.1.4). Catalysed by dihydrolipoyl dehydrogenase: lpdA.

[Reaction sequence 4 (genes listed for only part of it)]
(1) Glycine + Lipoylprotein => [Protein]-S8-aminomethyldihydrolipoyllysine + CO2. Reaction R03425.
(2) [Protein]-S8-aminomethyldihydrolipoyllysine + Tetrahydrofolate <=> Dihydrolipoylprotein + 5,10-Methylenetetrahydrofolate + Ammonia (R04125, EC 2.1.2.10). Catalysed by glycine cleavage system T protein (aminomethyltransferase): gcvT (ACNOGP_19805).
(3) Dihydrolipoylprotein => Lipoylprotein. Dihydrolipoylprotein + NAD+ <=> Lipoylprotein + NADH + H+ (R03815, EC 1.8.1.4). Catalysed by dihydrolipoyl dehydrogenase: lpdA.
(4) From the substrate of step 2: Glycine + Tetrahydrofolate => Ammonia + 5,10-Methylenetetrahydrofolate. Glycine + Tetrahydrofolate + NAD+ <=> 5,10-Methylenetetrahydrofolate + Ammonia + CO2 + NADH + H+ (R01221, EC 1.4.1.27). Catalysed by dihydrolipoyl dehydrogenase: lpdA; glycine cleavage system T protein (aminomethyltransferase): gcvT; glycine cleavage system H protein: gcvH (ACNOGP_06965).

[Reaction sequence 5 (genes listed for only part of it)]
(1) 3-Phospho-D-glycerate => 3-Phosphonooxypyruvate. Reaction R01513.
(2) 3-Phosphonooxypyruvate => O-Phospho-L-serine. O-Phospho-L-serine + 2-Oxoglutarate <=> 3-Phosphonooxypyruvate + L-Glutamate (R04173, EC 2.6.1.52). Catalysed by phosphoserine aminotransferase: serC (ACNOGP_16560).
(3) O-Phospho-L-serine => L-Serine. O-Phospho-L-serine + H2O <=> L-Serine + Orthophosphate (R00582, EC 3.1.3.3). Catalysed by phosphoserine phosphatase: serB (ACNOGP_15420).

[Further reactions]
- Acetyl-CoA => Malonyl-CoA. ATP + Acetyl-CoA + HCO3- <=> ADP + Orthophosphate + Malonyl-CoA (R00742, EC 6.4.1.2). Catalysed by acetyl-CoA carboxylase, biotin carboxylase subunit: accC (ACNOGP_20890).
- (R)-Methylmalonyl-CoA <=> Succinyl-CoA (R00833, EC 5.4.99.2). Catalysed by methylmalonyl-CoA mutase: scpA (ACNOGP_21645), mutA (ACNOGP_21650).
- D-Ribose 5-phosphate <=> D-Ribulose 5-phosphate (R01056, EC 5.3.1.6). Catalysed by ribose 5-phosphate isomerase B: rpiB (ACNOGP_17680).
- Pyruvate => Phosphoenolpyruvate. ATP + Pyruvate + Orthophosphate <=> AMP + Phosphoenolpyruvate + Diphosphate (R00206, EC 2.7.9.1). Catalysed by pyruvate, orthophosphate dikinase: ppdK (ACNOGP_13740).
- 2-Oxoglutarate <=> Isocitrate. Isocitrate + NADP+ <=> 2-Oxoglutarate + CO2 + NADPH + H+ (R00267, EC 1.1.1.42). Catalysed by isocitrate dehydrogenase: icd (ACNOGP_21495).
- Glycine => L-Serine. 5,10-Methylenetetrahydrofolate + Glycine + H2O <=> Tetrahydrofolate + L-Serine (R00945, EC 2.1.2.1). Catalysed by glycine hydroxymethyltransferase: glyA (ACNOGP_14170).
- Acetyl phosphate <=> Acetyl-CoA. Acetyl-CoA + Orthophosphate <=> CoA + Acetyl phosphate (R00230, EC 2.3.1.8). Catalysed by phosphate acetyltransferase: pta (ACNOGP_01945).
- 10-Formyltetrahydrofolate => 5,10-Methenyltetrahydrofolate. 5,10-Methenyltetrahydrofolate + H2O <=> 10-Formyltetrahydrofolate + H+ (R01655, EC 3.5.4.9). Catalysed by methylenetetrahydrofolate dehydrogenase (NADP+) / methenyltetrahydrofolate cyclohydrolase: folD (ACNOGP_10365).
- 5,10-Methenyltetrahydrofolate => 5,10-Methylenetetrahydrofolate. 5,10-Methylenetetrahydrofolate + NADP+ <=> 5,10-Methenyltetrahydrofolate + NADPH (R01220, EC 1.5.1.5). Catalysed by methylenetetrahydrofolate dehydrogenase (NADP+) / methenyltetrahydrofolate cyclohydrolase: folD.
- 5,10-Methylenetetrahydrofolate => 5-Methyltetrahydrofolate. 5-Methyltetrahydrofolate + NAD+ <=> 5,10-Methylenetetrahydrofolate + NADH + H+ (R07168, EC 1.5.1.54). Catalysed by methylenetetrahydrofolate reductase (NADH): metF (ACNOGP_01260).
- Oxaloacetate => Phosphoenolpyruvate. ATP + Oxaloacetate <=> ADP + Phosphoenolpyruvate + CO2 (R00341, EC 4.1.1.49). Catalysed by phosphoenolpyruvate carboxykinase (ATP): pckA (ACNOGP_06440).
- O-Acetyl-L-serine + Hydrogen sulfide => L-Cysteine. O-Acetyl-L-serine + Hydrogen sulfide <=> L-Cysteine + Acetate (R00897, EC 2.5.1.47). Catalysed by cysteine synthase: cysK (ACNOGP_04695), cysK (ACNOGP_20625).
- 2-Oxoglutarate => Succinyl-CoA. 2-Oxoglutarate + CoA + NAD+ <=> Succinyl-CoA + CO2 + NADH + H+ (R08549, EC 1.2.1.105). Catalysed by dihydrolipoyl dehydrogenase: lpdA.
- alpha-D-Glucose 6-phosphate <=> beta-D-Fructose 6-phosphate (R02740, EC 5.3.1.9). Catalysed by glucose-6-phosphate isomerase: ACNOGP_21875.

The pathway described above: Carbon metabolism - Bacteroides difficilis
KEGG pathway bds01200
Class: Pathway map

[Modules complete in this genome]
- Cysteine biosynthesis, serine => cysteine (M00021)
- Citrate cycle, first carbon oxidation, oxaloacetate => 2-oxoglutarate (M00010)
- Glycolysis, core module involving three-carbon compounds (M00002)
- Pentose phosphate pathway, oxidative phase, glucose-6P => ribulose-5P (M00006)
- Glycolysis (Embden-Meyerhof pathway), glucose => pyruvate (M00001)
- Phosphate acetyltransferase-acetate kinase pathway, acetyl-CoA => acetate (M00579)
- Pyruvate oxidation, pyruvate => acetyl-CoA (M00307)
